# L-Carnitine Degradation I (SMP0471625)

Organism: Succinivibrio dextrinosolvens H5
Category: Metabolite Pathway / Metabolic
Propagated by homology from SMP0002051

## Description
L-Carnitine can stimulate anaerobic growth of E.coli when exogenous electron acceptors (i.e. nitrate, etc.) are absent. During anaerobic growth, E.coli can reduce L-carnitine to γ-butyrobetaine by CoA-linked intermediates when carbon and nitrogen are present in the system. Therefore, L-carnitine may act as external electron acceptor for anaerobic growth as well as generation of an osmoprotectant for cell.